One subsystem of lane122s000607_bin.1.p (franciscozorrilla/soil_auxo), a genome-scale metabolic model of an organism or community that the file does not name: 5 reactions and 8 genes.
The model file names no subsystems; reactions are grouped by the subsystem or pathway that their identifiers have in BiGG, VMH, KEGG or MetaCyc, so a group may be only a fragment of its pathway.

reaction | equation | compartment | EC | gene rule | PMID
Lacaldehyde reductase (R-propane-1,2-diol forming) | H+ + D-Lactaldehyde + Nicotinamide adenine dinucleotide - reduced <=> (R)-Propane-1,2-diol + Nicotinamide adenine dinucleotide | cytosol | 1.1.1.77 | NODE_1194_length_2378_cov_1_923512_3 | -
Methylglyoxal synthase | Dihydroxyacetone phosphate => Methylglyoxal + Phosphate | cytosol | 4.2.3.3 | none (spontaneous) | -
Aldose reductase (methylglyoxal) | H+ + Methylglyoxal + Nicotinamide adenine dinucleotide phosphate - reduced => Acetol cytosol + Nicotinamide adenine dinucleotide phosphate | cytosol | 1.1.1.- | NODE_2234_length_1449_cov_1_336735_1 or NODE_327_length_4737_cov_1_422103_1 | -
Lactoylglutathione lyase | Reduced glutathione + Methylglyoxal => (R)-S-Lactoylglutathione | cytosol | 4.4.1.5 | NODE_1726_length_1873_cov_1_742205_1 or NODE_429_length_4269_cov_2_748092_2 or NODE_947_length_2746_cov_0_795054_3 or NODE_958_length_2721_cov_0_997352_2 | -
Hydroxyacylglutathione hydrolase | H2O + (R)-S-Lactoylglutathione => Reduced glutathione + H+ + D-Lactate | cytosol | 3.1.2.6 | NODE_88_length_7413_cov_1_649264_6 | -

Genes: NODE_2234_length_1449_cov_1_336735_1, NODE_327_length_4737_cov_1_422103_1, NODE_88_length_7413_cov_1_649264_6, NODE_1194_length_2378_cov_1_923512_3, NODE_1726_length_1873_cov_1_742205_1, NODE_429_length_4269_cov_2_748092_2, NODE_947_length_2746_cov_0_795054_3, NODE_958_length_2721_cov_0_997352_2

Subsystem: Methylglyoxal Metabolism